Valine, leucine, and isoleucine metabolism in Staphylococcus aureus subsp aureus 21269
Subsystem of AGORA2 Staphylococcus aureus subsp aureus 21269, a genome-scale metabolic model of Staphylococcus aureus subsp aureus 21269, version 2.01. It holds 33 reactions and 26 genes.

1. (S)-2-methylbutanoyl-CoA:enzyme N6-(dihydrolipoyl)lysine S-(2-methylbutanoyl)transferase, EC 2.3.1.168
   2-methylbutanoyl-CoA(4-) + dihydrolipoamide <-> S-(2-Methylbutanoyl)-dihydrolipoamide + CoA  (cytosol)
   Genes: SA21269_RS16650
   MetaNetX MNXR80058

2. 3-methylbutanoyl-CoA:enzyme N6-(dihydrolipoyl)lysine, EC 2.3.1.168
   dihydrolipoamide + Isovaleryl-CoA <-> S-(2-Methylbutanoyl)-dihydrolipoamide + CoA  (cytosol)
   Genes: SA21269_RS16650
   MetaNetX MNXR80105

3. LPAMMBT2, EC 1.2.4.4
   2-Methyl-1-hydroxybutyl-TPP + lipoamide <-> S-(2-Methylbutanoyl)-dihydrolipoamide + Thiamine diphosphate  (cytosol)
   Genes: SA21269_RS16655 and SA21269_RS16660
   MetaNetX MNXR80309

4. Branched-chain alpha-keto acid dehydrogenase, E1 component, beta subunit (EC 1.2.4.4)
   3-methyl-2-oxobutanoate + H+ + Thiamine diphosphate -> 2-Methyl-1-hydroxypropyl-TPP + CO2  (cytosol)
   Genes: SA21269_RS16655 and SA21269_RS16660
   MetaNetX MNXR75110

5. LPAMMPT, EC 1.2.4.4
   2-Methyl-1-hydroxypropyl-TPP + lipoamide <-> S-(2-Methylpropanoyl)-dihydrolipoamide + Thiamine diphosphate  (cytosol)
   Genes: SA21269_RS16660 and SA21269_RS16655
   MetaNetX MNXR80306

6. 2-methylpropanoyl-coa[c]:enzyme N6-(dihydrolipoyl)lysine, EC 2.3.1.168
   dihydrolipoamide + isobutyryl-CoA(4-) <-> S-(2-Methylpropanoyl)-dihydrolipoamide + CoA  (cytosol)
   Genes: SA21269_RS16650
   MetaNetX MNXR79575

7. 3 methyl 2 oxopentanoate decarboxylase, EC 1.2.4.4
   3-methyl-2-oxopentanoate + H+ + Thiamine diphosphate -> 2-Methyl-1-hydroxybutyl-TPP + CO2  (cytosol)
   Genes: SA21269_RS16660 and SA21269_RS16655
   MetaNetX MNXR80308

8. 4-methyl-2-oxopentanoate decarboxylase, EC 1.2.4.4
   4-methyl-2-oxopentanoate + H+ + Thiamine diphosphate -> 3-Methyl-1-hydroxybutyl-TPP + CO2  (cytosol)
   Genes: SA21269_RS16660 and SA21269_RS16655
   MetaNetX MNXR75112

9. LPAMMBT, EC 1.2.4.4
   3-Methyl-1-hydroxybutyl-TPP + lipoamide <-> S-(3-Methylbutanoyl)-dihydrolipoamide + Thiamine diphosphate  (cytosol)
   Genes: SA21269_RS16660 and SA21269_RS16655
   MetaNetX MNXR80307

10. (S)-2-Aceto-2-hydroxybutanoate pyruvate-lyase (carboxylating), EC 2.2.1.6
   2-Oxobutanoate + Hydroxy ethyl Thiamin diphosphate <-> (S)-2-Aceto-2-hydroxybutanoate + Thiamine diphosphate  (cytosol)
   Genes: 904749.3.651_7.peg or 904749.3.652_6.peg
   MetaNetX MNXR79679

11. (S)-2-Aceto-2-hydroxybutanoate isomerase, EC 1.1.1.86, 5.4.99.3
   (S)-2-Aceto-2-hydroxybutanoate <-> (R)-3-Hydroxy-3-methyl-2-oxopentanoate  (cytosol)
   Genes: SA21269_RS07255
   MetaNetX MNXR76597

12. (R)-2,3-Dihydroxy-3-methylpentanoate:NADP+ oxidoreductase, EC 1.1.1.86
   (R)-2,3-Dihydroxy-3-methylpentanoate + NADP+ <-> (R)-3-Hydroxy-3-methyl-2-oxopentanoate + H+ + NADPH  (cytosol)
   Genes: SA21269_RS07255
   MetaNetX MNXR83171

13. ketol-acid reductoisomerase (2-Acetolactate), EC 1.1.1.86
   (S)-2-Aceto-2-hydroxybutanoate + H+ + NADPH <-> (R)-2,3-Dihydroxy-3-methylpentanoate + NADP+  (cytosol)
   Genes: 904749.3.650.peg

14. Dihydroxy-acid dehydratase (2,3-dihydroxy-3-methylpentanoate), EC 4.2.1.9
   (R)-2,3-Dihydroxy-3-methylpentanoate -> 3-methyl-2-oxopentanoate + H2O  (cytosol)
   Genes: 904749.3.653.peg
   MetaNetX MNXR79704

15. Isoleucine Transaminase, EC 2.6.1.42
   2-Oxoglutarate + L-isoleucine <-> 3-methyl-2-oxopentanoate + L-glutamate  (cytosol)
   Genes: 904749.3.23_18.peg
   Rhea 24804; KEGG R02199; MetaNetX MNXR96228

16. Leucine Transaminase, EC 2.6.1.42, 2.6.1.6, 2.6.1.67
   2-Oxoglutarate + L-leucine <-> 4-methyl-2-oxopentanoate + L-glutamate  (cytosol)
   Genes: 904749.3.23_18.peg
   Rhea 18324; KEGG R01090; MetaNetX MNXR96229

17. Valine Transaminase, EC 2.6.1.42, 2.6.1.6
   2-Oxoglutarate + L-valine <-> 3-methyl-2-oxobutanoate + L-glutamate  (cytosol)
   Genes: 904749.3.23_18.peg
   KEGG R01214; MetaNetX MNXR96230

18. 3-methyl-2-oxobutanoate synthase, EC 2.3.3.13, 4.1.3.12
   3-Carboxy-3-hydroxy-4-methylpentanoate + CoA + H+ <-> 3-methyl-2-oxobutanoate + Acetyl-CoA + H2O  (cytosol)
   Genes: 904749.3.649.peg
   MetaNetX MNXR3135

19. pyruvatethiamin diphosphate acetaldehydetransferase, EC 2.2.1.6
   H+ + Pyruvate + Thiamine diphosphate -> CO2 + Hydroxy ethyl Thiamin diphosphate  (cytosol)
   Genes: SA21269_RS15630 or (SA21269_RS07265 and SA21269_RS07260) or SA21269_RS07965 or (SA21269_RS10715 and SA21269_RS10710)
   MetaNetX MNXR73600

20. 2-Acetolactate pyruvate-lyase (carboxylating), EC 2.2.1.6
   (S)-2-Acetolactate + Thiamine diphosphate <-> Hydroxy ethyl Thiamin diphosphate + Pyruvate  (cytosol)
   Genes: 904749.3.651_7.peg or 904749.3.652_6.peg
   MetaNetX MNXR70454

21. Lipoamide synthase, EC 1.2.4.1
   S-Acetyldihydrolipoamide + Thiamine diphosphate -> Hydroxy ethyl Thiamin diphosphate + lipoamide  (cytosol)
   Genes: SA21269_RS10710 and SA21269_RS10715
   MetaNetX MNXR79609

22. (S)-2-methylbutanoyl-CoA:oxygen 2,3-oxidoreductase, EC 1.3.8.1
   2 2-methylbutanoyl-CoA(4-) + O2 -> 2 2-methylcrotonoyl-CoA(4-) + 2 H2O  (cytosol)
   Genes: SA21269_RS08210 or SA21269_RS15685
   MetaNetX MNXR79601

23. dihydroxy-acid dehydratase (2,3-dihydroxy-3-methylbutanoate), EC 4.2.1.9
   (R)-2,3-Dihydroxy-3-methylbutanoate -> 3-methyl-2-oxobutanoate + H2O  (cytosol)
   Genes: 904749.3.653.peg
   MetaNetX MNXR68691

24. 3 hydroxyisobutyrate dehydrogenase, EC 1.1.1.31
   3-hydroxy-2-methylpropanoate + NAD+ -> 2-methyl-3-oxopropanoate + H+ + NADH  (cytosol)
   Genes: SA21269_RS04605 or SA21269_RS08530
   MetaNetX MNXR2960

25. (2R,3S)-3-methylmalate:NAD+ oxidoreductase
   D-erythro-3-Methylmalate + NAD+ -> 2-Oxobutanoate + CO2 + NADH  (cytosol)
   Genes: 904749.3.648.peg

26. 3-isopropylmalate dehydrogenase (EC 1.1.1.85)
   3-Carboxy-2-hydroxy-4-methylpentanoate + NAD+ <-> 3-Carboxy-4-methyl-2-oxopentanoate + H+ + NADH  (cytosol)
   Genes: 904749.3.648.peg
   MetaNetX MNXR3132

27. 2-Oxo-4-methyl-3-carboxypentanoate decarboxylation, EC 1.1.1.85
   3-Carboxy-4-methyl-2-oxopentanoate + H+ -> 4-methyl-2-oxopentanoate + CO2  (cytosol)
   MetaNetX MNXR3962

28. 3-isopropylmalate dehydratase, EC 4.2.1.33
   3-Carboxy-2-hydroxy-4-methylpentanoate <-> 2-Isopropylmaleate + H2O  (cytosol)
   Genes: 904749.3.646_16.peg or 904749.3.647_15.peg
   MetaNetX MNXR3134

29. 2-isopropylmalate hydratase, EC 4.2.1.33
   2-Isopropylmaleate + H2O <-> 3-Carboxy-3-hydroxy-4-methylpentanoate  (cytosol)
   Genes: 904749.3.646_16.peg or 904749.3.647_15.peg
   MetaNetX MNXR3133

30. ketol-acid reductoisomerase (2,3-dihydroxy-3-methylbutanoate), EC 1.1.1.86
   (R)-2,3-Dihydroxy-3-methylbutanoate + NADP+ <-> (S)-2-Acetolactate + H+ + NADPH  (cytosol)
   Genes: 904749.3.650.peg
   MetaNetX MNXR69294

31. (S)-2-Acetolactate isomerase, EC 5.4.99.3, 1.1.1.86
   (S)-2-Acetolactate <-> 2-Oxo-3-hydroxyisovalerate  (cytosol)
   Genes: 904749.3.650.peg
   MetaNetX MNXR74397

32. ketol-acid reductoisomerase (2,3-dihydroxy-3-methylbutanoate), EC 1.1.1.86
   (R)-2,3-Dihydroxy-3-methylbutanoate + NADP+ <-> 2-Oxo-3-hydroxyisovalerate + H+ + NADPH  (cytosol)
   Genes: 904749.3.650.peg
   MetaNetX MNXR74267

33. 2-Methylacetyl-CoA thiolase, EC 2.3.1.16
   2-methylacetoacetyl-CoA(4-) + CoA -> Acetyl-CoA + Propanoyl-CoA  (cytosol)
   Genes: SA21269_RS04610 or SA21269_RS12540 or SA21269_RS13790
   MetaNetX MNXR342